One subsystem of AGORA2 Bacillus thuringiensis IBL 4222, a genome-scale metabolic model of Bacillus thuringiensis IBL 4222, version 2.01: 3 reactions and 8 genes.

1. Alanyl Aminopeptidase (Cys-Gly), EC 3.4.11.1, 3.4.11.2, 3.4.11.23, 3.4.13.-, 3.4.13.18
   L-cysteinylglycine + H2O -> L-cysteine + Glycine  (cytosol)
   Genes: (BTHUR0014_RS24895 or BTHUR0014_RS07430 or BTHUR0014_RS00620) or BTHUR0014_RS22900 or (BTHUR0014_RS19415 or BTHUR0014_RS17855) or BTHUR0014_RS11430

2. Gamma-Glutamylcysteine Synthetase, EC 6.3.2.2
   ATP + L-cysteine + L-glutamate -> ADP + gamma-L-Glutamyl-L-cysteine + H+ + phosphate  (cytosol)
   Genes: BTHUR0014_RS28350

3. Glutathione Synthetase, EC 6.3.2.3
   ATP + gamma-L-Glutamyl-L-cysteine + Glycine -> ADP + Reduced glutathione + H+ + phosphate  (cytosol)
   Genes: BTHUR0014_RS28350

Subsystem: Glutathione metabolism